Pathway: Biosynthesis of cofactors - Paenibacillus sp. FSL H7-0357 (part 1 of 2)
KEGG pathway paeh01240
Organism: Paenibacillus sp. FSL H7-0357 (Prokaryotes > Bacteria > Bacilli > Paenibacillus)
Projected from a reference pathway through KEGG orthologs, so not all of it need apply to this organism.
Class: Pathway map

[Cobalamin biosynthesis, cobyrinate a,c-diamide => cobalamin (module M00122, complete in this genome)]
(1) Cob(II)yrinate a,c diamide => Adenosyl cobyrinate a,c diamide. 2 ATP + 2 Cob(II)yrinate a,c diamide + [Reduced NADPH---hemoprotein reductase] <=> 2 Triphosphate + 2 Adenosyl cobyrinate a,c diamide + [Oxidized NADPH---hemoprotein reductase] (R12184, EC 2.5.1.17). Catalysed by cob(I)alamin adenosyltransferase: H70357_09815.
(2) Adenosyl cobyrinate a,c diamide => Adenosyl cobyrinate hexaamide. Adenosyl cobyrinate a,c diamide + 4 L-Glutamine + 4 ATP + 4 H2O <=> Adenosyl cobyrinate hexaamide + 4 L-Glutamate + 4 Orthophosphate + 4 ADP (R05225, EC 6.3.5.10). Catalysed by adenosylcobyric acid synthase: H70357_06945.
(3) Adenosyl cobyrinate hexaamide => Adenosyl cobinamide. ATP + Adenosyl cobyrinate hexaamide + (R)-1-Aminopropan-2-ol <=> ADP + Orthophosphate + Adenosyl cobinamide (R07302, EC 6.3.1.10). Catalysed by adenosylcobinamide-phosphate synthase: H70357_06900.
(4) Adenosyl cobinamide => Adenosyl cobinamide phosphate. Adenosyl cobinamide + ATP <=> Adenosyl cobinamide phosphate + ADP (R05221, EC 2.7.1.156). Catalysed by adenosylcobinamide kinase / adenosylcobinamide-phosphate guanylyltransferase: H70357_06935. Alternatively: Adenosyl cobinamide + GTP <=> Adenosyl cobinamide phosphate + GDP (R06558, EC 2.7.1.156). Catalysed by adenosylcobinamide kinase / adenosylcobinamide-phosphate guanylyltransferase: H70357_06935.
- Alternative to steps 3-4: Adenosyl cobyrinate hexaamide => Adenosyl cobinamide phosphate. Adenosyl cobyrinate hexaamide + D-1-Aminopropan-2-ol O-phosphate + ATP <=> Adenosyl cobinamide phosphate + ADP + Orthophosphate (R06529, EC 6.3.1.10). Catalysed by adenosylcobinamide-phosphate synthase: H70357_06900.
(5) Adenosyl cobinamide phosphate => Adenosine-GDP-cobinamide. Adenosyl cobinamide phosphate + GTP <=> Adenosine-GDP-cobinamide + Diphosphate (R05222, EC 2.7.7.62). Catalysed by adenosylcobinamide kinase / adenosylcobinamide-phosphate guanylyltransferase: H70357_06935.
(6) New starting compound: Dimethylbenzimidazole => N1-(5-Phospho-alpha-D-ribosyl)-5,6-dimethylbenzimidazole. Nicotinate D-ribonucleotide + Dimethylbenzimidazole <=> Nicotinate + N1-(5-Phospho-alpha-D-ribosyl)-5,6-dimethylbenzimidazole + H+ (R04148, EC 2.4.2.21). Catalysed by nicotinate-nucleotide--dimethylbenzimidazole phosphoribosyltransferase: H70357_06930.
(7) N1-(5-Phospho-alpha-D-ribosyl)-5,6-dimethylbenzimidazole => alpha-Ribazole. N1-(5-Phospho-alpha-D-ribosyl)-5,6-dimethylbenzimidazole + H2O <=> alpha-Ribazole + Orthophosphate (R04594, EC 3.1.3.73). Catalysed by alpha-ribazole phosphatase: H70357_06910.
(8) Adenosine-GDP-cobinamide + alpha-Ribazole => Cobamide coenzyme. Cobamide coenzyme + GMP <=> Adenosine-GDP-cobinamide + alpha-Ribazole (R05223, EC 2.7.8.26). Catalysed by adenosylcobinamide-GDP ribazoletransferase: H70357_06940.

[Riboflavin biosynthesis, plants and bacteria, GTP => riboflavin/FMN/FAD (module M00125, complete in this genome)]
(1) GTP => 2,5-Diamino-6-(5-phospho-D-ribosylamino)pyrimidin-4(3H)-one. GTP + 4 H2O <=> Formate + 2,5-Diamino-6-(5-phospho-D-ribosylamino)pyrimidin-4(3H)-one + 2 Orthophosphate (R00425, EC 3.5.4.25). Catalysed by GTP cyclohydrolase II: H70357_16530; 3,4-dihydroxy 2-butanone 4-phosphate synthase / GTP cyclohydrolase II: H70357_23945.
(2) 2,5-Diamino-6-(5-phospho-D-ribosylamino)pyrimidin-4(3H)-one => 5-Amino-6-(5'-phosphoribosylamino)uracil. 2,5-Diamino-6-(5-phospho-D-ribosylamino)pyrimidin-4(3H)-one + H2O <=> 5-Amino-6-(5'-phosphoribosylamino)uracil + Ammonia (R03459, EC 3.5.4.26). Catalysed by diaminohydroxyphosphoribosylaminopyrimidine deaminase / 5-amino-6-(5-phosphoribosylamino)uracil reductase: H70357_23955.
(3) 5-Amino-6-(5'-phosphoribosylamino)uracil => 5-Amino-6-(5'-phospho-D-ribitylamino)uracil. 5-Amino-6-(5'-phospho-D-ribitylamino)uracil + NADP+ <=> 5-Amino-6-(5'-phosphoribosylamino)uracil + NADPH + H+ (R03458, EC 1.1.1.193). Catalysed by diaminohydroxyphosphoribosylaminopyrimidine deaminase / 5-amino-6-(5-phosphoribosylamino)uracil reductase: H70357_23955.
(4) 5-Amino-6-(5'-phospho-D-ribitylamino)uracil => 5-Amino-6-(1-D-ribitylamino)uracil. 5-Amino-6-(5'-phospho-D-ribitylamino)uracil + H2O <=> 5-Amino-6-(1-D-ribitylamino)uracil + Orthophosphate (R07280, EC 3.1.3.104). Catalysed by 5-amino-6-(5-phospho-D-ribitylamino)uracil phosphatase: H70357_29150.
(5) New starting compound: D-Ribulose 5-phosphate => L-3,4-Dihydroxybutan-2-one 4-phosphate. D-Ribulose 5-phosphate <=> L-3,4-Dihydroxybutan-2-one 4-phosphate + Formate (R07281, EC 4.1.99.12). Catalysed by 3,4-dihydroxy 2-butanone 4-phosphate synthase / GTP cyclohydrolase II: H70357_23945.
(6) 5-Amino-6-(1-D-ribitylamino)uracil + L-3,4-Dihydroxybutan-2-one 4-phosphate => 6,7-Dimethyl-8-(D-ribityl)lumazine. 5-Amino-6-(1-D-ribitylamino)uracil + L-3,4-Dihydroxybutan-2-one 4-phosphate <=> 6,7-Dimethyl-8-(D-ribityl)lumazine + 2 H2O + Orthophosphate (R04457, EC 2.5.1.78). Catalysed by 6,7-dimethyl-8-ribityllumazine synthase: ribH (H70357_23940).
(7) 6,7-Dimethyl-8-(D-ribityl)lumazine => Riboflavin. 2 6,7-Dimethyl-8-(D-ribityl)lumazine <=> Riboflavin + 5-Amino-6-(1-D-ribitylamino)uracil (R00066, EC 2.5.1.9). Catalysed by riboflavin synthase: H70357_23950.
(8) Riboflavin => FMN. ATP + Riboflavin <=> ADP + FMN (R00549, EC 2.7.1.26). Catalysed by riboflavin kinase / FMN adenylyltransferase: H70357_21285.
(9) FMN => FAD. ATP + FMN <=> Diphosphate + FAD (R00161, EC 2.7.7.2). Catalysed by riboflavin kinase / FMN adenylyltransferase: H70357_21285.

[Heme biosynthesis, bacteria, glutamyl-tRNA => coproporphyrin III => heme (module M00926, complete in this genome)]
(1) L-Glutamyl-tRNA(Glu) => (S)-4-Amino-5-oxopentanoate. L-Glutamyl-tRNA(Glu) + NADPH + H+ <=> (S)-4-Amino-5-oxopentanoate + tRNA(Glu) + NADP+ (R04109, EC 1.2.1.70). Catalysed by glutamyl-tRNA reductase: H70357_27925.
(2) (S)-4-Amino-5-oxopentanoate => 5-Aminolevulinate. 5-Aminolevulinate <=> (S)-4-Amino-5-oxopentanoate (R02272, EC 5.4.3.8). Catalysed by glutamate-1-semialdehyde 2,1-aminomutase: H70357_03120, H70357_27895.
(3) 5-Aminolevulinate => Porphobilinogen. 2 5-Aminolevulinate <=> Porphobilinogen + 2 H2O (R00036, EC 4.2.1.24). Catalysed by porphobilinogen synthase: H70357_27900.
(4) Porphobilinogen => Hydroxymethylbilane. 4 Porphobilinogen + H2O <=> Hydroxymethylbilane + 4 Ammonia (R00084, EC 2.5.1.61). Catalysed by hydroxymethylbilane synthase: H70357_27910.
(5) Hydroxymethylbilane => Uroporphyrinogen III. Hydroxymethylbilane <=> Uroporphyrinogen III + H2O (R03165, EC 4.2.1.75). Catalysed by uroporphyrinogen-III synthase: H70357_33200; uroporphyrinogen III methyltransferase / synthase: H70357_27905.
(6) Uroporphyrinogen III => Coproporphyrinogen III. Uroporphyrinogen III <=> Coproporphyrinogen III + 4 CO2 (R03197, EC 4.1.1.37). Catalysed by uroporphyrinogen decarboxylase: H70357_12745.
(7) Coproporphyrinogen III => Coproporphyrin III. Coproporphyrinogen III + 3 Oxygen <=> Coproporphyrin III + 3 Hydrogen peroxide (R04178, EC 1.3.3.15). Catalysed by protoporphyrinogen/coproporphyrinogen III oxidase: H70357_12755.
(8) Coproporphyrin III => Fe-coproporphyrin III. Fe-coproporphyrin III + 2 H+ <=> Coproporphyrin III + Fe2+ (R11329, EC 4.99.1.9). Catalysed by protoporphyrin/coproporphyrin ferrochelatase: H70357_07505, H70357_12750.
(9) Fe-coproporphyrin III => Heme. Fe-coproporphyrin III + 2 Hydrogen peroxide <=> Heme + 2 CO2 + 4 H2O (R11522, EC 1.3.98.5). Catalysed by hydrogen peroxide-dependent heme synthase: H70357_29035.

[Pyrimidine ribonucleotide biosynthesis, UMP => UDP/UTP,CDP/CTP (module M00052, complete in this genome)]
(1) UMP <=> UDP. ATP + UMP <=> ADP + UDP (R00158, EC 2.7.4.22). Catalysed by uridylate kinase: pyrH (H70357_12195), pyrH (H70357_21365).
(2) UDP <=> UTP. ATP + UDP <=> ADP + UTP (R00156, EC 2.7.4.6). Catalysed by nucleoside-diphosphate kinase: H70357_23645.
(3) UTP => CTP. ATP + UTP + Ammonia <=> ADP + Orthophosphate + CTP (R00571, EC 6.3.4.2). Catalysed by CTP synthase: H70357_00600. Alternatively: ATP + UTP + L-Glutamine + H2O <=> ADP + Orthophosphate + CTP + L-Glutamate (R00573, EC 6.3.4.2). Catalysed by CTP synthase: H70357_00600.
(4) CTP <=> CDP. ATP + CDP <=> ADP + CTP (R00570, EC 2.7.4.6). Catalysed by nucleoside-diphosphate kinase: H70357_23645.

[Pantothenate biosynthesis, valine/L-aspartate => pantothenate (module M00119, complete in this genome)]
(1) L-Valine <=> 3-Methyl-2-oxobutanoic acid. L-Valine + 2-Oxoglutarate <=> 3-Methyl-2-oxobutanoic acid + L-Glutamate (R01214, EC 2.6.1.42). Catalysed by branched-chain amino acid aminotransferase: H70357_27710.
(2) 3-Methyl-2-oxobutanoic acid => 2-Dehydropantoate. 5,10-Methylenetetrahydrofolate + 3-Methyl-2-oxobutanoic acid + H2O <=> Tetrahydrofolate + 2-Dehydropantoate (R01226, EC 2.1.2.11). Catalysed by 3-methyl-2-oxobutanoate hydroxymethyltransferase: H70357_23470.
(3) 2-Dehydropantoate => (R)-Pantoate. (R)-Pantoate + NADP+ <=> 2-Dehydropantoate + NADPH + H+ (R02472, EC 1.1.1.169). Catalysed by 2-dehydropantoate 2-reductase: H70357_03495, H70357_22045, H70357_26690.
(4) New starting compound: L-Aspartate => beta-Alanine. L-Aspartate <=> beta-Alanine + CO2 (R00489, EC 4.1.1.11). Catalysed by aspartate 1-decarboxylase: H70357_23460.
(5) (R)-Pantoate + beta-Alanine => Pantothenate. ATP + (R)-Pantoate + beta-Alanine <=> AMP + Diphosphate + Pantothenate (R02473, EC 6.3.2.1). Catalysed by pantoate--beta-alanine ligase: H70357_23465.

[Coenzyme A biosynthesis, pantothenate => CoA (module M00120, complete in this genome)]
(1) Pantothenate => D-4'-Phosphopantothenate. ATP + Pantothenate <=> ADP + D-4'-Phosphopantothenate (R03018, EC 2.7.1.33). Catalysed by type III pantothenate kinase: H70357_00315.
(2) D-4'-Phosphopantothenate => (R)-4'-Phosphopantothenoyl-L-cysteine. CTP + D-4'-Phosphopantothenate + L-Cysteine <=> CMP + Diphosphate + (R)-4'-Phosphopantothenoyl-L-cysteine (R04231, EC 6.3.2.5). Catalysed by phosphopantothenoylcysteine decarboxylase / phosphopantothenate---cysteine ligase: H70357_15030.
(3) (R)-4'-Phosphopantothenoyl-L-cysteine => Pantetheine 4'-phosphate. (R)-4'-Phosphopantothenoyl-L-cysteine <=> Pantetheine 4'-phosphate + CO2 (R03269, EC 4.1.1.36). Catalysed by phosphopantothenoylcysteine decarboxylase / phosphopantothenate---cysteine ligase: H70357_15030.
(4) Pantetheine 4'-phosphate => Dephospho-CoA. ATP + Pantetheine 4'-phosphate <=> Diphosphate + Dephospho-CoA (R03035, EC 2.7.7.3). Catalysed by pantetheine-phosphate adenylyltransferase: coaD (H70357_16270).
(5) Dephospho-CoA => CoA. ATP + Dephospho-CoA <=> ADP + CoA (R00130, EC 2.7.1.24). Catalysed by dephospho-CoA kinase: H70357_11330.

[Molybdenum cofactor biosynthesis, GTP => molybdenum cofactor (module M00880, complete in this genome)]
(1) GTP => (8S)-3',8-Cyclo-7,8-dihydroguanosine 5'-triphosphate. GTP + S-Adenosyl-L-methionine + Reduced acceptor <=> (8S)-3',8-Cyclo-7,8-dihydroguanosine 5'-triphosphate + 5'-Deoxyadenosine + L-Methionine + Acceptor (R09394, EC 4.1.99.22). Catalysed by GTP 3',8-cyclase: H70357_16365, H70357_17775, H70357_33015.
(2) (8S)-3',8-Cyclo-7,8-dihydroguanosine 5'-triphosphate => Precursor Z. (8S)-3',8-Cyclo-7,8-dihydroguanosine 5'-triphosphate + H2O <=> Precursor Z + Diphosphate (R11372, EC 4.6.1.17). Catalysed by cyclic pyranopterin monophosphate synthase: moaC (H70357_05770).
(3) Precursor Z => Molybdopterin. Precursor Z + 2 Thiocarboxy-[sulfur-carrier protein] <=> Molybdopterin + 2 Sulfur-carrier protein (R09395, EC 2.8.1.12). Catalysed by MoaE-MoaD fusion protein: H70357_10425.
(4) Molybdopterin => Adenylated molybdopterin. ATP + Molybdopterin <=> Diphosphate + Adenylated molybdopterin (R09726, EC 2.7.7.75). Catalysed by molybdopterin adenylyltransferase: H70357_20635; molybdopterin adenylyltransferase: H70357_05775.
(5) Adenylated molybdopterin => Molybdoenzyme molybdenum cofactor. Adenylated molybdopterin + Molybdate <=> Molybdoenzyme molybdenum cofactor + AMP + H2O (R09735, EC 2.10.1.1). Catalysed by molybdopterin molybdotransferase: H70357_19905.

[Adenine ribonucleotide biosynthesis, IMP => ADP,ATP (module M00049, complete in this genome)]
(1) IMP => N6-(1,2-Dicarboxyethyl)-AMP. GTP + IMP + L-Aspartate <=> GDP + Orthophosphate + N6-(1,2-Dicarboxyethyl)-AMP (R01135, EC 6.3.4.4). Catalysed by adenylosuccinate synthase: H70357_35200.
(2) N6-(1,2-Dicarboxyethyl)-AMP => AMP. N6-(1,2-Dicarboxyethyl)-AMP <=> Fumarate + AMP (R01083, EC 4.3.2.2). Catalysed by adenylosuccinate lyase: H70357_03305.
(3) AMP => ADP. ATP + AMP <=> 2 ADP (R00127, EC 2.7.4.3). Catalysed by adenylate kinase: H70357_31895.
(4) ADP => ATP. ATP + NDP <=> ADP + Nucleoside triphosphate (R00331, EC 2.7.4.6). Catalysed by nucleoside-diphosphate kinase: H70357_23645.

[C1-unit interconversion, prokaryotes (module M00140, complete in this genome)]
(1) Tetrahydrofolate => 5,10-Methylenetetrahydrofolate. 5,10-Methylenetetrahydrofolate + Glycine + H2O <=> Tetrahydrofolate + L-Serine (R00945, EC 2.1.2.1). Catalysed by glycine hydroxymethyltransferase: H70357_32920.
(2) 5,10-Methylenetetrahydrofolate <=> 5,10-Methenyltetrahydrofolate. 5,10-Methylenetetrahydrofolate + NADP+ <=> 5,10-Methenyltetrahydrofolate + NADPH (R01220, EC 1.5.1.5). Catalysed by methylenetetrahydrofolate dehydrogenase (NADP+) / methenyltetrahydrofolate cyclohydrolase: H70357_24980.
(3) 5,10-Methenyltetrahydrofolate <=> 10-Formyltetrahydrofolate. 5,10-Methenyltetrahydrofolate + H2O <=> 10-Formyltetrahydrofolate + H+ (R01655, EC 3.5.4.9). Catalysed by methylenetetrahydrofolate dehydrogenase (NADP+) / methenyltetrahydrofolate cyclohydrolase: H70357_24980.
(4) 10-Formyltetrahydrofolate => Tetrahydrofolate. Tetrahydrofolate + Formate + ATP <=> ADP + Orthophosphate + 10-Formyltetrahydrofolate (R00943, EC 6.3.4.3). Catalysed by formate--tetrahydrofolate ligase: H70357_33150.

[Lipoic acid biosynthesis, plants and bacteria, octanoyl-ACP => dihydrolipoyl-E2/H (module M00881, complete in this genome)]
(1) Octanoyl-[acp] => [Lipoyl-carrier protein E2]-N6-octanoyl-L-lysine. Octanoyl-[acp] + Lipoyl-carrier protein E2 <=> [Lipoyl-carrier protein E2]-N6-octanoyl-L-lysine + Acyl-carrier protein (R12427, EC 2.3.1.181). Catalysed by lipoyl(octanoyl) transferase: H70357_24405.
(2) [Lipoyl-carrier protein E2]-N6-octanoyl-L-lysine => Enzyme N6-(dihydrolipoyl)lysine. [Lipoyl-carrier protein E2]-N6-octanoyl-L-lysine + [Fe-S] cluster scaffold protein carrying a [4Fe-4S]2+ cluster + 2 S-Adenosyl-L-methionine + 2 Reduced [2Fe-2S] ferredoxin + 8 H+ <=> Enzyme N6-(dihydrolipoyl)lysine + [Fe-S] cluster scaffold protein + 2 Hydrogen sulfide + 4 Fe2+ + 2 L-Methionine + 2 5'-Deoxyadenosine + 2 Oxidized [2Fe-2S] ferredoxin (R12423, EC 2.8.1.8). Catalysed by lipoyl synthase: H70357_29270.
(3) From the substrate of step 1: Octanoyl-[acp] => [Glycine cleavage system H]-N6-octanoyl-L-lysine. Octanoyl-[acp] + Glycine cleavage system H <=> [Glycine cleavage system H]-N6-octanoyl-L-lysine + Acyl-carrier protein (R12428, EC 2.3.1.181). Catalysed by lipoyl(octanoyl) transferase: H70357_24405.
(4) [Glycine cleavage system H]-N6-octanoyl-L-lysine => Dihydrolipoylprotein. [Glycine cleavage system H]-N6-octanoyl-L-lysine + [Fe-S] cluster scaffold protein carrying a [4Fe-4S]2+ cluster + 2 S-Adenosyl-L-methionine + 2 Reduced [2Fe-2S] ferredoxin + 8 H+ <=> Dihydrolipoylprotein + [Fe-S] cluster scaffold protein + 2 Hydrogen sulfide + 4 Fe2+ + 2 L-Methionine + 2 5'-Deoxyadenosine + 2 Oxidized [2Fe-2S] ferredoxin (R12424, EC 2.8.1.8). Catalysed by lipoyl synthase: H70357_29270.

[Heme biosynthesis, plants and bacteria, glutamate => heme (module M00121, partly present)]
(1) L-Glutamate => L-Glutamyl-tRNA(Glu). tRNA(Glu) + L-Glutamate + ATP <=> L-Glutamyl-tRNA(Glu) + Diphosphate + AMP (R05578, EC 6.1.1.24). Catalysed by nondiscriminating glutamyl-tRNA synthetase: H70357_32125.
(2) L-Glutamyl-tRNA(Glu) => (S)-4-Amino-5-oxopentanoate. Reaction R04109 (H70357_27925), as in step 1 of module M00926.
(3) (S)-4-Amino-5-oxopentanoate => 5-Aminolevulinate. Reaction R02272 (H70357_03120, H70357_27895), as in step 2 of module M00926.
(4) 5-Aminolevulinate => Porphobilinogen. Reaction R00036 (H70357_27900), as in step 3 of module M00926.
(5) Porphobilinogen => Hydroxymethylbilane. Reaction R00084 (H70357_27910), as in step 4 of module M00926.
(6) Hydroxymethylbilane => Uroporphyrinogen III. Reaction R03165 (H70357_33200, H70357_27905), as in step 5 of module M00926.
(7) Uroporphyrinogen III => Coproporphyrinogen III. Reaction R03197 (H70357_12745), as in step 6 of module M00926.
(8) Coproporphyrinogen III => Protoporphyrinogen IX. Coproporphyrinogen III + 2 S-Adenosyl-L-methionine <=> Protoporphyrinogen IX + 2 CO2 + 2 L-Methionine + 2 5'-Deoxyadenosine (R06895, EC 1.3.98.3). Catalysed by oxygen-independent coproporphyrinogen III oxidase: H70357_05930.
(9) Protoporphyrinogen IX => Protoporphyrin. Protoporphyrinogen IX + 3 Oxygen <=> Protoporphyrin + 3 Hydrogen peroxide (R03222, EC 1.3.3.4). Catalysed by protoporphyrinogen/coproporphyrinogen III oxidase: H70357_12755. Alternatively: Protoporphyrinogen IX + 3 Quinone <=> Protoporphyrin + 3 Hydroquinone (R09489, EC 1.3.5.3). Catalysed by menaquinone-dependent protoporphyrinogen oxidase: H70357_19840, H70357_25705.
(10) Protoporphyrin => Heme. Protoporphyrin + Fe2+ <=> Heme + 2 H+ (R00310, EC 4.98.1.1). Catalysed by protoporphyrin/coproporphyrin ferrochelatase: H70357_07505, H70357_12750.

[Cobalamin biosynthesis, anaerobic, uroporphyrinogen III => sirohydrochlorin => cobyrinate a,c-diamide (module M00924, partly present)]
(1) Uroporphyrinogen III => Precorrin 2. 2 S-Adenosyl-L-methionine + Uroporphyrinogen III <=> 2 S-Adenosyl-L-homocysteine + Precorrin 2 (R03194, EC 2.1.1.107). Catalysed by uroporphyrin-III C-methyltransferase: H70357_17145; uroporphyrinogen III methyltransferase / synthase: H70357_27905.
(2) Precorrin 2 => Sirohydrochlorin. Precorrin 2 + NAD+ <=> Sirohydrochlorin + NADH + H+ (R03947, EC 1.3.1.76). Catalysed by precorrin-2 dehydrogenase: H70357_27915.
(3) Sirohydrochlorin => Cobalt-sirohydrochlorin. Reaction R05807. No gene is listed for this step.
(4) Cobalt-sirohydrochlorin => Cobalt-factor III. Cobalt-sirohydrochlorin + S-Adenosyl-L-methionine <=> Cobalt-factor III + S-Adenosyl-L-homocysteine (R05808, EC 2.1.1.151). Catalysed by precorrin-2/cobalt-factor-2 C20-methyltransferase: H70357_09905.
(5) Cobalt-factor III => Cobalt-precorrin 4. Reaction R11580. No gene is listed for this step.
(6) Cobalt-precorrin 4 => Cobalt-precorrin 5A. Cobalt-precorrin 4 + S-Adenosyl-L-methionine <=> Cobalt-precorrin 5A + S-Adenosyl-L-homocysteine (R05810, EC 2.1.1.271). Catalysed by precorrin-4/cobalt-precorrin-4 C11-methyltransferase: H70357_09910.
(7) Cobalt-precorrin 5A => Cobalt-precorrin 5B. Cobalt-precorrin 5A + H2O <=> Cobalt-precorrin 5B + Acetaldehyde (R07772, EC 3.7.1.12). Catalysed by cobalt-precorrin 5A hydrolase: H70357_09915.
(8) Cobalt-precorrin 5B => Cobalt-precorrin 6. Cobalt-precorrin 5B + S-Adenosyl-L-methionine <=> Cobalt-precorrin 6 + S-Adenosyl-L-homocysteine (R07773, EC 2.1.1.195). Catalysed by cobalt-precorrin-5B (C1)-methyltransferase: H70357_09895.
(9) Cobalt-precorrin 6 => Cobalt-dihydro-precorrin 6. Cobalt-precorrin 6 + NADH + H+ <=> Cobalt-dihydro-precorrin 6 + NAD+ (R05812, EC 1.3.1.106). Catalysed by precorrin-6A/cobalt-precorrin-6A reductase: H70357_09885.
(10) Cobalt-dihydro-precorrin 6 => Cobalt-precorrin 7. Cobalt-dihydro-precorrin 6 + S-Adenosyl-L-methionine <=> Cobalt-precorrin 7 + S-Adenosyl-L-homocysteine + CO2 (R07774, EC 2.1.1.196). Catalysed by precorrin-6B C5,15-methyltransferase / cobalt-precorrin-6B C5,C15-methyltransferase: H70357_09900.
(11) Cobalt-precorrin 7 => Cobalt-precorrin 8. Cobalt-precorrin 7 + S-Adenosyl-L-methionine <=> Cobalt-precorrin 8 + S-Adenosyl-L-homocysteine (R07775, EC 2.1.1.289). Catalysed by precorrin-6B C5,15-methyltransferase / cobalt-precorrin-6B C5,C15-methyltransferase: H70357_09900.
(12) Cobalt-precorrin 8 <=> Cobyrinate (R05814, EC 5.4.99.60). Catalysed by precorrin-8X/cobalt-precorrin-8 methylmutase: H70357_09890.
(13) Cobyrinate => Cob(II)yrinate a,c diamide. Cobyrinate + 2 L-Glutamine + 2 ATP + 2 H2O <=> Cob(II)yrinate a,c diamide + 2 L-Glutamate + 2 ADP + 2 Orthophosphate (R05815, EC 6.3.5.11). Catalysed by cobyrinic acid a,c-diamide synthase: H70357_09920.

[Riboflavin biosynthesis, fungi, GTP => riboflavin/FMN/FAD (module M00911, partly present)]
(1) GTP => 2,5-Diamino-6-(5-phospho-D-ribosylamino)pyrimidin-4(3H)-one. Reaction R00425 (H70357_16530, H70357_23945), as in step 1 of module M00125.
(2) 2,5-Diamino-6-(5-phospho-D-ribosylamino)pyrimidin-4(3H)-one => 2,5-Diamino-6-(5-phospho-D-ribitylamino)pyrimidin-4(3H)-one. 2,5-Diamino-6-(5-phospho-D-ribosylamino)pyrimidin-4(3H)-one + NADH + H+ <=> 2,5-Diamino-6-(5-phospho-D-ribitylamino)pyrimidin-4(3H)-one + NAD+ (R09375, EC 1.1.1.302). Catalysed by 2,5-diamino-6-(ribosylamino)-4(3H)-pyrimidinone 5'-phosphate reductase: H70357_12225. Alternatively: 2,5-Diamino-6-(5-phospho-D-ribosylamino)pyrimidin-4(3H)-one + NADPH + H+ <=> 2,5-Diamino-6-(5-phospho-D-ribitylamino)pyrimidin-4(3H)-one + NADP+ (R09376, EC 1.1.1.302). Catalysed by 2,5-diamino-6-(ribosylamino)-4(3H)-pyrimidinone 5'-phosphate reductase: H70357_12225.
(3) 2,5-Diamino-6-(5-phospho-D-ribitylamino)pyrimidin-4(3H)-one => 5-Amino-6-(5'-phospho-D-ribitylamino)uracil. Reaction R09377. No gene is listed for this step.
(4) 5-Amino-6-(5'-phospho-D-ribitylamino)uracil => 5-Amino-6-(1-D-ribitylamino)uracil. Reaction R07280 (H70357_29150), as in step 4 of module M00125.
(5) New starting compound: D-Ribulose 5-phosphate => L-3,4-Dihydroxybutan-2-one 4-phosphate. Reaction R07281 (H70357_23945), as in step 5 of module M00125.
(6) 5-Amino-6-(1-D-ribitylamino)uracil + L-3,4-Dihydroxybutan-2-one 4-phosphate => 6,7-Dimethyl-8-(D-ribityl)lumazine. Reaction R04457 (ribH), as in step 6 of module M00125.
(7) 6,7-Dimethyl-8-(D-ribityl)lumazine => Riboflavin. Reaction R00066 (H70357_23950), as in step 7 of module M00125.
(8) Riboflavin => FMN. Reaction R00549 (H70357_21285), as in step 8 of module M00125.
(9) FMN => FAD. Reaction R00161 (H70357_21285), as in step 9 of module M00125.
